Reactions with no subsystem in Dyadobacter fermentans (strain ATCC 700827 / DSM 18053 / NS114) (part 1 of 5)
Subsystem of Path2Models BMID000000140787, a genome-scale metabolic model of Dyadobacter fermentans (strain ATCC 700827 / DSM 18053 / NS114). It holds 710 reactions and 651 genes.

1. citrate hydroxymutase, EC 4.2.1.3
   isocitrate(3-) <=> citrate  (intracellular)
   Genes: Dfer_1208 or Dfer_1209

2. citrate oxaloacetate-lyase (forming acetate from the pro-S carboxymethyl group of citrate), EC 4.1.3.6
   citrate <=> acetate + oxaloacetate  (intracellular)
   Genes: Dfer_0554

3. O3-acetyl-L-serine:thiosulfate 2-amino-2-carboxyethyltransferase (reducing, L-cysteine-forming), EC 2.5.1.47, 2.5.1.49, 4.2.99.8
   H(+) + thioredoxin + trioxidosulfanidosulfate(1-) + O-acetyl-L-serine zwitterion <=> thioredoxin disulfide + acetate + L-cysteine zwitterion + HSO(3)(-)  (intracellular)
   Genes: Dfer_3252 or Dfer_1094

4. MNXR32316_i, EC 2.1.1.152
   H(+) + S-adenosyl-L-homocysteine + acetate + precorrin-6A <=> precorrin-5(8-) + S-adenosyl-L-methionine + H2O  (intracellular)

5. RXN-13826
   precorrin-7: C44H52N4O14 + S-adenosyl-L-methionine <=> precorrin-8X(7-) + S-adenosyl-L-homocysteine + 2 H(+)  (intracellular)

6. RXN-13824
   precorrin-6B + S-adenosyl-L-methionine <=> precorrin-7: C44H52N4O14 + S-adenosyl-L-homocysteine + CO(2) + 3 H(+)  (intracellular)

7. MNXR36765_i, EC 2.1.1.131
   2 H(+) + precorrin-4(8-) + S-adenosyl-L-homocysteine <=> S-adenosyl-L-methionine + precorrin-3B  (intracellular)

8. MNXR37261_i, EC 1.14.13.83
   H2O + NAD(+) + precorrin-3B <=> H(+) + NADH(2-) + precorrin-3A(7-) + dioxygen  (intracellular)

9. 2-Propyn-1-al:NAD+ oxidoreductase, EC 1.2.1.3
   H2O + prop-2-ynal + NAD(+) <=> 2 H(+) + NADH(2-) + propynoate  (intracellular)
   Genes: Dfer_0072 or Dfer_5034

10. pyruvate:NAD+ 2-oxidoreductase (CoA-acetylating), EC 1.2.1.-, 1.2.1.51, 1.2.4.1, 1.8.1.4, 2.3.1.12
   CoA + pyruvate + NAD(+) <=> NADH(2-) + CO(2) + acetyl-CoA(4-)  (intracellular)
   Genes: Dfer_3509 or Dfer_3887 or Dfer_3995 or Dfer_5625 or MetaCyc_GI24_4027_MONOMER

11. Acetyl-CoA:carbon-dioxide ligase (ADP-forming), EC 6.4.1.2
   acetyl-CoA(4-) + Carboxybiotin-carboxyl-carrier protein <=> malonyl-CoA(5-) + Holo-[carboxylase]  (intracellular)
   Genes: Dfer_3482 or Dfer_4148 or Dfer_4149 or Dfer_5619

12. biotin-carboxyl-carrier-protein:carbon-dioxide ligase (ADP-forming), EC 6.3.4.14
   ATP + bicarbonate + Holo-[carboxylase] <=> Carboxybiotin-carboxyl-carrier protein + ADP + phosphate  (intracellular)
   Genes: Dfer_4148 or Dfer_3482 or Dfer_4149 or Dfer_5619

13. MNXR62627_i, EC 2.3.1.16
   CoA + 3-oxohexanoyl-CoA <=> acetyl-CoA(4-) + butanoyl-CoA  (intracellular)
   Genes: MetaCyc_GI24_3573_MONOMER

14. MNXR63950_i, EC 2.3.1.16, 2.3.1.n11
   CoA + 3-oxo-5,6-dehydrosuberyl-CoA <=> acetyl-CoA(4-) + 2,3-dehydroadipyl-CoA  (intracellular)
   Genes: MetaCyc_GI24_3573_MONOMER

15. MNXR63951_i, EC 4.2.1.17
   H2O + 2,3-dehydroadipyl-CoA <=> 3-hydroxyadipyl-CoA  (intracellular)
   Genes: MetaCyc_GI24_4255_MONOMER or MetaCyc_GI24_4471_MONOMER

16. MNXR55229_i
   3 H(+) + acetyl-CoA(4-) + 3-hydroxyadipyl-CoA <=> CoA + 2-[(1R,6S)-1,6-dihydroxycyclohexa-2,4-dien-1-yl]acetyl-coA + 2 H2O  (intracellular)
   Genes: MetaCyc_GI24_4255_MONOMER or MetaCyc_GI24_4471_MONOMER

17. MNXR63213_i, EC 2.3.1.174
   CoA + 3-oxoadipyl-CoA(5-) <=> acetyl-CoA(4-) + succinyl-CoA  (intracellular)
   Genes: MetaCyc_GI24_3573_MONOMER

18. MNXR64187_i, EC 6.2.1.5
   ADP + phosphate + succinyl-CoA <=> CoA + succinate(2-) + ATP  (intracellular)
   Genes: MetaCyc_GI24_2919_MONOMER or MetaCyc_GI24_2743_MONOMER

19. succinate:acceptor oxidoreductase, EC 1.3.99.1
   AH2 + fumarate(2-) <=> succinate(2-) + an oxidized electron acceptor  (intracellular)
   Genes: Dfer_3969 or Dfer_3970 or Dfer_3971 or MetaCyc_GI24_4002_MONOMER or MetaCyc_GI24_4001_MONOMER

20. L-sorbose:acceptor 1-oxidoreductase, EC 1.1.99.32
   AH2 + L-xylo-hexos-2-ulose <=> L-sorbopyranose + an oxidized electron acceptor  (intracellular)

21. D-Sorbitol:(acceptor) 1-oxidoreductase, EC 1.1.99.21
   AH2 + L-sorbopyranose <=> D-glucitol + an oxidized electron acceptor  (intracellular)

22. MNXR62000_i
   pyruvate + AH2 <=> (S)-lactate + an oxidized electron acceptor  (intracellular)
   Genes: MetaCyc_GI24_5054_MONOMER

23. Glycerol:(acceptor) 1-oxidoreductase, EC 1.1.99.22
   AH2 + glycerone <=> alditol + an oxidized electron acceptor  (intracellular)
   Genes: MetaCyc_GI24_1617_MONOMER

24. D-Gluconate:acceptor 2-oxidoreductase, EC 1.1.99.3
   AH2 + 2-dehydro-D-gluconate <=> D-gluconate + an oxidized electron acceptor  (intracellular)

25. MNXR62255_i
   2 H(+) + ascorbate + an oxidized electron acceptor <=> AH2 + Ascorbate radical  (intracellular)

26. MNXR63686_i, EC 1.1.1.-
   H(+) + 2-dehydro-L-idonate + AH2 <=> L-sorbosone 2,6-lactone + H2O + an oxidized electron acceptor  (intracellular)
   Genes: MetaCyc_GI24_1980_MONOMER

27. MNXR63616_i
   L-xylo-hexos-2-ulose <=> L-sorbosone 2,6-lactone  (intracellular)

28. MNXR63618_i
   H(+) + ascorbate + AH2 <=> L-sorbosone 1,4-lactone + an oxidized electron acceptor  (intracellular)
   Genes: MetaCyc_GI24_1980_MONOMER

29. MNXR63617_i
   L-xylo-hexos-2-ulose <=> L-sorbosone 1,4-lactone  (intracellular)

30. MNXR63289_i
   H(+) + 2-acetyllactate + an oxidized electron acceptor <=> CO(2) + butane-2,3-dione + AH2  (intracellular)

31. MNXR63485_i, EC 1.97.1.3
   AH2 + poly(sulfide) macromolecule <=> poly(sulfide) macromolecule + hydrogen sulfide + an oxidized electron acceptor  (intracellular)
   Genes: MetaCyc_GI24_3494_MONOMER

32. MNXR37787_i
   H(+) + poly(sulfide) macromolecule <=> elemental sulfur + hydrogen sulfide  (intracellular)

33. MNXR24790_i
   elemental sulfur + glutathione <=> S-sulfanylglutathionate(1-)  (intracellular)

34. MNXR37333_i
   2 H(+) + 2 S-sulfanylglutathionate(1-) <=> bisorganyltrisulfane + hydrogen sulfide  (intracellular)

35. MNXR63990_i, EC 2.8.1.8
   2 5'-deoxyadenosine + 2 L-methionine zwitterion + a [lipoyl-carrier protein] N6-lipoyl-L-lysine <=> 2 S-adenosyl-L-methionine + a [lipoyl-carrier protein] N6-octanoyl-L-lysine + 2 hydrogen sulfide  (intracellular)
   Genes: MetaCyc_GI24_3212_MONOMER

36. MNXR63989_i, EC 2.3.1.181
   an octanoyl-[acp] + lipoylprotein <=> a [lipoyl-carrier protein] N6-octanoyl-L-lysine + holo-[acyl-carrier protein]  (intracellular)
   Genes: MetaCyc_GI24_3732_MONOMER

37. MNXR63877_i
   ATP + octanoate + lipoylprotein <=> diphosphate(3-) + AMP + a [lipoyl-carrier protein] N6-octanoyl-L-lysine  (intracellular)

38. MNXR20434_i, EC 2.7.7.42
   ATP + a glutamine synthase <=> diphosphate(3-) + adenylyl-glutamine synthase  (intracellular)
   Genes: MetaCyc_GI24_2265_MONOMER

39. MNXR61937_i, EC 6.5.1.1
   diphosphate(3-) + AMP + deoxyribonucleotide <=> deoxyribonucleotide + ATP + (deoxynucleotides)(m)  (intracellular)
   Genes: MetaCyc_GI24_366_MONOMER

40. MNXR61938_i, EC 6.5.1.2
   DNA + NAD(+) + (deoxynucleotides)(m) <=> AMP + beta-nicotinamide D-ribonucleotide + (deoxynucleotides)(m)  (intracellular)
   Genes: MetaCyc_GI24_366_MONOMER or MetaCyc_GI24_5154_MONOMER

41. MNXR21418_i, EC 2.7.7.80
   a carboxy-adenylated small subunit of molybdopterin synthase + diphosphate(3-) <=> a small subunit of molybdopterin synthase + ATP  (intracellular)

42. MNXR63500_i, EC 2.8.1.12
   2 a small subunit of molybdopterin synthase + molybdopterin(3-) <=> 2 a thiocarboxylated small subunit of molybdopterin synthase + precursor Z + H2O  (intracellular)
   Genes: MetaCyc_GI24_3076_MONOMER

43. MNXR22178_i, EC 2.8.1.11
   a carboxy-adenylated small subunit of molybdopterin synthase + an [L-cysteine desulfurase]-S-sulfanyl-L-cysteine <=> a thiocarboxylated small subunit of molybdopterin synthase + AMP + an L-cysteine desulfurase  (intracellular)

44. MNXR24160_i, EC 2.8.1.7
   L-cysteine zwitterion + an L-cysteine desulfurase <=> L-alanine zwitterion + an [L-cysteine desulfurase]-S-sulfanyl-L-cysteine  (intracellular)

45. MNXR9544_i, EC 4.1.99.18
   diphosphate(3-) + precursor Z <=> GTP  (intracellular)
   Genes: MetaCyc_GI24_3074_MONOMER

46. geranylgeranyl-diphosphate:geranylgeranyl-diphosphate geranylgeranyltransferase, EC 2.5.1.-, 2.5.1.99
   2 Geranylgeranyl diphosphate <=> 2 diphosphate(3-) + all-trans-phytoene  (intracellular)
   Genes: MetaCyc_GI24_2038_MONOMER

47. MNXR62927_i, EC 2.5.1.32
   2 trans,trans,cis-Geranylgeranyl diphosphate <=> 2 diphosphate(3-) + 15-cis-phytoene  (intracellular)
   Genes: MetaCyc_GI24_2038_MONOMER

48. MNXR22014_i, EC 1.3.5.5
   plastoquinol-9 + 15,9'-di-cis-phytofluene <=> plastoquinone-9 + 15-cis-phytoene  (intracellular)
   Genes: MetaCyc_GI24_2037_MONOMER

49. MNXR26753_i, EC 1.10.3.9
   2 plastoquinol-9 + dioxygen <=> 2 plastoquinone-9 + 2 H2O + 4 hnu  (intracellular)
   Genes: MetaCyc_GI24_2474_MONOMER or MetaCyc_GI24_4072_MONOMER or MetaCyc_GI24_4113_MONOMER or MetaCyc_GI24_4122_MONOMER

50. MNXR22015_i, EC 1.3.5.5
   plastoquinol-9 + 9,9',15-tri-cis-zeta-carotene <=> plastoquinone-9 + 15,9'-di-cis-phytofluene  (intracellular)
   Genes: MetaCyc_GI24_2037_MONOMER

51. MNXR21412_i, EC 1.3.5.5
   2 plastoquinol-9 + 9,9',15-tri-cis-zeta-carotene <=> 2 plastoquinone-9 + 15-cis-phytoene  (intracellular)
   Genes: MetaCyc_GI24_2037_MONOMER

52. MNXR62581_i, EC 1.6.5.2
   H(+) + plastoquinone-9 + NADPH <=> plastoquinol-9 + NADP(+)  (intracellular)
   Genes: MetaCyc_GI24_3330_MONOMER

53. MNXR62155_i, EC 1.2.1.50
   H(+) + acyl-CoA + NADPH <=> CoA + NADP(+) + a very-long-chain aldehyde  (intracellular)
   Genes: MetaCyc_GI24_441_MONOMER

54. aldehyde:NADP+ oxidoreductase, EC 1.2.1.4, 1.2.1.5
   H2O + aldehyde + NADP(+) <=> 2 H(+) + NADPH + fatty acid anion  (intracellular)
   Genes: MetaCyc_GI24_73_MONOMER or MetaCyc_GI24_2508_MONOMER or MetaCyc_GI24_2523_MONOMER or MetaCyc_GI24_4311_MONOMER or MetaCyc_GI24_4714_MONOMER or MetaCyc_GI24_5076_MONOMER

55. Carboxylic-ester hydrolase, EC 3.1.1.1
   H(+) + fatty acid anion + a primary alcohol <=> carboxylic ester + H2O  (intracellular)
   Genes: MetaCyc_GI24_356_MONOMER or MetaCyc_GI24_1411_MONOMER or MetaCyc_GI24_5062_MONOMER or MetaCyc_GI24_5456_MONOMER

56. Acid:protein ligase (AMP-forming), EC 6.2.1.19
   ATP + fatty acid anion + protein polypeptide chain <=> diphosphate(3-) + AMP + an acyl-protein thioester  (intracellular)
   Genes: MetaCyc_GI24_2499_MONOMER

57. MNXR20784_i, EC 6.3.4.5
   H(+) + canavaninosuccinate + diphosphate(3-) + AMP <=> O-ureidohomoserine + ATP + L-aspartate(1-)  (intracellular)
   Genes: MetaCyc_GI24_4463_MONOMER

58. N4-(beta-N-Acetyl-D-glucosaminyl)-L-asparagine amidohydrolase, EC 3.5.1.26
   H2O + N(4)-(beta-N-acetyl-D-glucosaminyl)-L-asparagine zwitterion <=> H(+) + N-acetyl-beta-D-glucosaminylamine + L-aspartate(1-)  (intracellular)
   Genes: MetaCyc_GI24_2601_MONOMER

59. MNXR62985_i, EC 6.3.2.29
   ATP + L-aspartate(1-) + cyanophycin primer <=> ADP + phosphate + cyanophycin primer-L-aspartate  (intracellular)
   Genes: MetaCyc_GI24_517_MONOMER

60. MNXR62986_i, EC 6.3.2.30
   ATP + L-argininium(1+) + cyanophycin primer-L-aspartate <=> ADP + cyanophycin macromolecule + phosphate  (intracellular)
   Genes: MetaCyc_GI24_517_MONOMER

61. MNXR61844_i, EC 6.3.2.30
   ADP + cyanophycin macromolecule + phosphate <=> [cyanophycin]-L-aspartate + ATP + L-argininium(1+)  (intracellular)
   Genes: MetaCyc_GI24_517_MONOMER

62. MNXR61843_i, EC 6.3.2.29
   ATP + L-aspartate(1-) + cyanophycin macromolecule <=> [cyanophycin]-L-aspartate + ADP + phosphate  (intracellular)
   Genes: MetaCyc_GI24_517_MONOMER

63. MNXR9564_i, EC 1.14.11.34
   H(+) + N(omega)-hydroxyarginine + CO(2) + succinate(2-) <=> 2-oxoglutarate + dioxygen + L-argininium(1+)  (intracellular)

64. 2-Oxoglutarate dehydrogenase complex, EC 1.2.1.52, 1.2.4.2, 1.8.1.4, 2.3.1.61
   CoA + 2-oxoglutarate + NAD(+) <=> NADH(2-) + CO(2) + succinyl-CoA(5-)  (intracellular)
   Genes: Dfer_0455 or Dfer_3995 or Dfer_5752 or Dfer_5753

65. 2-oxoglutarate:[dihydrolipoyllysine-residue succinyltransferase]-lipoyllysine 2-oxidoreductase (decarboxylating, acceptor-succinylating), EC 1.2.4.2
   2 H(+) + 2-oxoglutarate + Enzyme N6-(lipoyl)lysine <=> CO(2) + [Dihydrolipoyllysine-residue succinyltransferase] S-succinyldihydrolipoyllysine  (intracellular)
   Genes: Dfer_0455 or Dfer_3995 or Dfer_5752 or Dfer_5753

66. RXN-13158.c, EC 1.1.1.85
   NAD(+) + (2R,3S)-3-isopropylmalate(2-) <=> NADH(2-) + CO(2) + 4-methyl-2-oxopentanoate  (intracellular)
   Genes: Dfer_3671 or MetaCyc_GI24_3691_MONOMER

67. MNXR62047_i, EC 2.3.1.74
   3 H(+) + 4-coumaroyl-CoA + 3 malonyl-CoA <=> 4 CoA + 2',4,4',6'-tetrahydroxychalcone + 3 CO(2)  (intracellular)
   Genes: MetaCyc_GI24_2044_MONOMER

68. MNXR9219_i, EC 2.1.1.196
   2 H(+) + S-adenosyl-L-methionine + cobalt-precorrin-7 <=> CO(2) + S-adenosyl-L-homocysteine + cobalt-precorrin-8x  (intracellular)

69. MNXR37818_i
   cobalt-precorrin-8x <=> cobyrinate  (intracellular)

70. MNXR63614_i, EC 6.3.5.11
   2 H2O + 2 ATP + 2 L-glutamine zwitterion + cobyrinate <=> 3 H(+) + 2 ADP + 2 L-glutamate + 2 phosphate + cob(II)yrinic acid a,c diamide(4-)  (intracellular)
   Genes: MetaCyc_GI24_207_MONOMER or MetaCyc_GI24_1182_MONOMER or MetaCyc_GI24_5413_MONOMER

71. MNXR62101_i, EC 1.16.8.1
   3 H(+) + flavin mononucleotide + 2 cob(I)yrinate a,c-diamide <=> FMNH2 + 2 cob(II)yrinic acid a,c diamide(4-)  (intracellular)

72. MNXR23444_i, EC 1.14.99.40
   H(+) + NADH(2-) + FMNH2 + dioxygen <=> 5,6-dimethylbenzimidazole + D-erythrose 4-phosphate(2-) + unknown + NAD(+)  (intracellular)

73. L-Histidinol:NAD+ oxidoreductase, EC 1.1.1.23
   3 H(+) + 2 NADH(2-) + L-histidine zwitterion <=> L-histidinol(1+) + H2O + 2 NAD(+)  (intracellular)
   Genes: Dfer_1141 or MetaCyc_GI24_1147_MONOMER

74. MNXR63912_i, EC 1.6.5.3, 1.6.5.9
   H(+) + NADH(2-) + L-glutamine residue <=> an ubiquinol + NAD(+)  (intracellular)
   Genes: MetaCyc_GI24_2474_MONOMER or MetaCyc_GI24_4072_MONOMER or MetaCyc_GI24_4113_MONOMER or MetaCyc_GI24_4122_MONOMER

75. MNXR62045_i, EC 1.6.5.3
   5 H(+) + NADH(2-) + L-glutamine residue <=> 4 H(+) + an ubiquinol + NAD(+)  (intracellular)
   Genes: MetaCyc_GI24_2474_MONOMER or MetaCyc_GI24_3929_MONOMER or MetaCyc_GI24_4072_MONOMER or MetaCyc_GI24_4073_MONOMER or MetaCyc_GI24_4113_MONOMER or MetaCyc_GI24_4120_MONOMER or MetaCyc_GI24_4122_MONOMER

76. MNXR61961_i, EC 1.1.5.2
   beta-D-glucose + L-glutamine residue <=> an ubiquinol + D-glucono-1,5-lactone  (intracellular)
   Genes: MetaCyc_GI24_1019_MONOMER or MetaCyc_GI24_1384_MONOMER

77. MNXR63948_i, EC 1.3.5.2, 1.3.99.11
   (S)-dihydroorotate + L-glutamine residue <=> an ubiquinol + orotate  (intracellular)
   Genes: MetaCyc_GI24_3200_MONOMER

78. MNXR64189_i, EC 1.3.5.1
   succinate(2-) + L-glutamine residue <=> an ubiquinol + fumarate(2-)  (intracellular)
   Genes: MetaCyc_GI24_4002_MONOMER

79. MNXR62587_i, EC 1.10.3.10, 1.10.3.11
   5 H(+) + 2 H2O + 2 L-glutamine residue <=> 5 H(+) + 2 an ubiquinol + dioxygen  (intracellular)
   Genes: MetaCyc_GI24_5698_MONOMER or MetaCyc_GI24_5699_MONOMER

80. MNXR63906_i, EC 1.10.3.-
   4 H(+) + 2 H2O + 2 L-glutamine residue <=> 4 H(+) + 2 an ubiquinol + dioxygen  (intracellular)
   Genes: MetaCyc_GI24_5698_MONOMER or MetaCyc_GI24_5699_MONOMER

81. MNXR63900_i, EC 1.1.5.3
   L-glutamine residue + sn-glycerol 3-phosphate(2-) <=> an ubiquinol + glycerone phosphate  (intracellular)
   Genes: MetaCyc_GI24_2012_MONOMER

82. MNXR63984_i
   H(+) + an ubiquinol + (S)-1-pyrroline-5-carboxylate <=> L-proline + L-glutamine residue  (intracellular)
   Genes: MetaCyc_GI24_4432_MONOMER

83. MNXR61449_i, EC 1.10.2.2
   2 a reduced c-type cytochrome + L-glutamine residue <=> an ubiquinol + 2 ferricytochrome c  (intracellular)

84. MNXR61999_i, EC 1.1.2.3
   (S)-lactate + 2 ferricytochrome c <=> 2 a reduced c-type cytochrome + pyruvate  (intracellular)
   Genes: MetaCyc_GI24_5054_MONOMER

85. MNXR61915_i, EC 1.11.1.5
   2 H2O + 2 ferricytochrome c <=> 2 a reduced c-type cytochrome + hydrogen peroxide  (intracellular)
   Genes: MetaCyc_GI24_99_MONOMER or MetaCyc_GI24_102_MONOMER or MetaCyc_GI24_387_MONOMER or MetaCyc_GI24_568_MONOMER or MetaCyc_GI24_1551_MONOMER or MetaCyc_GI24_3402_MONOMER or MetaCyc_GI24_5387_MONOMER

86. MNXR63083_i, EC 1.7.2.-
   3 H(+) + a reduced c-type cytochrome + nitric oxide <=> ferricytochrome c + hydroxylamine  (intracellular)

87. MNXR62051_i, EC 1.7.2.1
   H2O + nitric oxide + ferricytochrome c <=> 2 H(+) + nitrite + a reduced c-type cytochrome  (intracellular)

88. MNXR62050_i, EC 1.7.2.5
   H2O + 2 ferricytochrome c + dinitrogen oxide <=> 2 H(+) + 2 a reduced c-type cytochrome + 2 nitric oxide  (intracellular)

89. MNXR61914_i, EC 1.9.3.1
   2 H2O + 4 ferricytochrome c <=> 4 a reduced c-type cytochrome + dioxygen  (intracellular)
   Genes: MetaCyc_GI24_1793_MONOMER or MetaCyc_GI24_3485_MONOMER or MetaCyc_GI24_3486_MONOMER or MetaCyc_GI24_3490_MONOMER or MetaCyc_GI24_4146_MONOMER or MetaCyc_GI24_5370_MONOMER or MetaCyc_GI24_3489_MONOMER

90. MNXR62554_i, EC 1.7.2.4
   H2O + 2 ferricytochrome c + dinitrogen <=> 2 H(+) + 2 a reduced c-type cytochrome + dinitrogen oxide  (intracellular)
   Genes: MetaCyc_GI24_697_MONOMER

91. MNXR61920_i, EC 1.1.2.4
   2 H(+) + 2 a reduced c-type cytochrome + pyruvate <=> 2 ferricytochrome c + (R)-lactate  (intracellular)
   Genes: MetaCyc_GI24_3086_MONOMER or MetaCyc_GI24_3165_MONOMER

92. L-phenylalanine,tetrahydrobiopterin:oxygen oxidoreductase(4-hydroxylating), EC 1.14.16.1
   5,6,7,8-tetrahydrobiopterin + dioxygen + L-phenylalanine <=> 4a-hydroxytetrahydrobiopterin + L-tyrosine zwitterion  (intracellular)

93. MNXR37718_i, EC 4.2.1.96
   4a-hydroxytetrahydrobiopterin <=> H2O + 7,8-dihydrobiopterin  (intracellular)
   Genes: MetaCyc_GI24_5042_MONOMER

94. MNXR37719_i, EC 1.5.1.-
   5,6,7,8-tetrahydrobiopterin + NAD(+) <=> H(+) + NADH(2-) + 7,8-dihydrobiopterin  (intracellular)

95. MNXR23948_i, EC 1.3.1.9
   H(+) + NADH(2-) + a crotonyl-[acp] <=> a butyryl-[acp] + NAD(+)  (intracellular)
   Genes: MetaCyc_GI24_3669_MONOMER

96. MNXR63792_i, EC 2.3.1.41
   H(+) + a butyryl-[acp] + malonyl-CoA <=> CoA + CO(2) + a 3-oxo-hexanoyl-[acp]  (intracellular)
   Genes: MetaCyc_GI24_1996_MONOMER or MetaCyc_GI24_1999_MONOMER or MetaCyc_GI24_2004_MONOMER or MetaCyc_GI24_5855_MONOMER or MetaCyc_GI24_608_MONOMER or MetaCyc_GI24_3978_MONOMER or MetaCyc_GI24_4185_MONOMER or MetaCyc_GI24_5108_MONOMER

97. MNXR37880_i, EC 2.3.1.41
   CO(2) + a 3-oxo-hexanoyl-[acp] + holo-[acyl-carrier protein] <=> a butyryl-[acp] + a malonyl-[acp]  (intracellular)
   Genes: MetaCyc_GI24_608_MONOMER or MetaCyc_GI24_3978_MONOMER or MetaCyc_GI24_4185_MONOMER or MetaCyc_GI24_5108_MONOMER

98. MNXR62388_i, EC 2.3.1.180
   a 3-oxo-glutaryl-[acp] methyl ester + CoA + CO(2) <=> a malonyl-[acp] + malonyl-CoA methyl ester  (intracellular)

99. MNXR36778_i, EC 2.3.1.179
   a 3-oxo-cis-vaccenoyl-[acp] + CO(2) + holo-[acyl-carrier protein] <=> a palmitoleoyl-[acp] + a malonyl-[acp]  (intracellular)

100. MNXR37888_i, EC 3.1.2.14
   H2O + a palmitoleoyl-[acp] <=> H(+) + holo-[acyl-carrier protein] + palmitoleate  (intracellular)

101. MNXR63780_i
   phosphate + acyl-[acyl-carrier protein] <=> acyl monophosphate + holo-[acyl-carrier protein]  (intracellular)

102. MNXR37894_i, EC 2.3.1.-
   1-acyl-sn-glycerol 3-phosphate + phosphate <=> acyl monophosphate + sn-glycerol 3-phosphate(2-)  (intracellular)
   Genes: MetaCyc_GI24_3760_MONOMER

103. MNXR63856_i
   sn-glycerol 1-phosphate(2-) + a diacylglycerol prolipoprotein <=> a prolipoprotein + sn-glycerol 3-phosphate(2-)  (intracellular)
   Genes: MetaCyc_GI24_4355_MONOMER

104. Glycerophosphodiester glycerophosphohydrolase, EC 3.1.4.46
   H2O + glycerol 1-phosphodiester <=> H(+) + sn-glycerol 3-phosphate(2-) + a primary alcohol  (intracellular)
   Genes: MetaCyc_GI24_1770_MONOMER or MetaCyc_GI24_2675_MONOMER or MetaCyc_GI24_3144_MONOMER or MetaCyc_GI24_3225_MONOMER or MetaCyc_GI24_3939_MONOMER or MetaCyc_GI24_5116_MONOMER

105. phosphate-monoester phosphohydrolase, EC 3.1.3.1, 3.1.3.2
   a primary alcohol + phosphate <=> phosphate monoester (0) + H2O  (intracellular)
   Genes: MetaCyc_GI24_2808_MONOMER or MetaCyc_GI24_4864_MONOMER or MetaCyc_GI24_1389_MONOMER or MetaCyc_GI24_4371_MONOMER

106. alpha-L-fucoside fucohydrolase, EC 3.2.1.51
   H2O + alpha-L-fucoside <=> L-fucose + a primary alcohol  (intracellular)
   Genes: MetaCyc_GI24_131_MONOMER or MetaCyc_GI24_2602_MONOMER

107. MNXR61688_i, EC 3.2.1.139
   H2O + alpha-D-glucosiduronic acid <=> H(+) + a primary alcohol + D-glucuronate  (intracellular)
   Genes: MetaCyc_GI24_801_MONOMER

108. alkane,reduced-flavoprotein:oxygen oxidoreductase (RH-hydroxylating), EC 1.14.14.1
   H2O + an oxidized flavoprotein + a primary alcohol <=> a reduced flavoprotein + A + dioxygen  (intracellular)
   Genes: MetaCyc_GI24_327_MONOMER or MetaCyc_GI24_1640_MONOMER

109. MNXR61712_i, EC 3.2.1.52
   an N-acetyl-β-D-hexosaminide + H2O <=> an N-acetyl-β-D-hexosamine + A  (intracellular)
   Genes: MetaCyc_GI24_3202_MONOMER or MetaCyc_GI24_4366_MONOMER

110. MNXR62547_i, EC 3.2.1.22
   A + alpha-D-galactose <=> H2O + alpha-D-galactoside  (intracellular)
   Genes: MetaCyc_GI24_1603_MONOMER

111. MNXR61707_i, EC 3.2.1.40
   A + alpha-L-rhamnopyranose <=> an α L-rhamnoside + H2O  (intracellular)
   Genes: MetaCyc_GI24_2301_MONOMER

112. MNXR22215_i
   2 Fe(2+) + 2 dioxygen <=> 2 Fe(3+) + 2 superoxide  (intracellular)

113. MNXR62621_i
   H(+) + Fe(2+) + hydrogen peroxide <=> Fe(3+) + H2O + hydroxyl  (intracellular)

114. MNXR62372_i
   H(+) + 8-oxo-dGTP <=> dGTP(3-) + hydroxyl  (intracellular)

115. MNXR62371_i
   H(+) + 8-oxo-GTP <=> GTP + hydroxyl  (intracellular)

116. MNXR24366_i
   H2O + dGTP(3-) + an oxidized flavodoxin <=> a reduced flavodoxin + GTP  (intracellular)

117. MNXR24363_i
   H2O + dCTP(3-) + an oxidized flavodoxin <=> a reduced flavodoxin + CTP(3-)  (intracellular)

118. MNXR24364_i
   H2O + an oxidized flavodoxin + dUTP(3-) <=> UTP (3-) + a reduced flavodoxin  (intracellular)

119. MNXR24365_i
   H2O + dATP + an oxidized flavodoxin <=> ATP + a reduced flavodoxin  (intracellular)

120. MNXR14429_i, EC 3.1.3.2, 3.6.1.29, 3.6.1.5
   H(+) + 2 H(+) + UMP(2-) + 2 phosphate <=> UTP (3-) + 2 H2O  (intracellular)

121. CTP:N-acylneuraminate cytidylyltransferase, EC 2.7.7.43
   diphosphate(3-) + CMP-N-acyl-beta-neuraminate <=> N-acylneuraminate + CTP(3-)  (intracellular)
   Genes: MetaCyc_GI24_3379_MONOMER

122. MNXR63849_i, EC 2.7.7.43
   H(+) + diphosphate(3-) + CMP-N-acetyl-beta-neuraminate <=> CTP(3-) + N-acetylneuraminate  (intracellular)
   Genes: MetaCyc_GI24_3379_MONOMER

123. MNXR61700_i, EC 3.2.1.18
   H2O + a sialyloligosaccharide <=> an oligosaccharide + N-acetylneuraminate  (intracellular)
   Genes: MetaCyc_GI24_3029_MONOMER

124. MNXR63932_i, EC 2.7.7.41
   H(+) + a 1,2-diacylglycerol-3-phosphate + CTP(3-) <=> diphosphate(3-) + a CDP-2,3,4-saturated-diacylglycerol  (intracellular)
   Genes: MetaCyc_GI24_3001_MONOMER

125. squalene synthase, EC 2.5.1.21
   H(+) + 2 Farnesyl diphosphate + NADPH <=> 2 diphosphate(3-) + squalene + NADP(+)  (intracellular)
   Genes: MetaCyc_GI24_2038_MONOMER

126. MNXR3146_i, EC 1.1.1.86
   H(+) + (S)-2-hydroxy-2-ethyl-3-oxobutanoate + NADPH <=> (2R,3R)-2,3-dihydroxy-3-methylpentanoate + NADP(+)  (intracellular)
   Genes: MetaCyc_GI24_3699_MONOMER

127. MNXR20967_i, EC 1.3.1.10
   H(+) + a trans-Δ3-cis-Δ7-tetradecenoyl-[acp] + NADPH <=> a cis-Δ7-tetradecenoyl-[acp] + NADP(+)  (intracellular)

128. MNXR37316_i, EC 2.3.1.41
   a 3-oxo-cis-Δ9-hexadecenoyl-[acp] + CO(2) + holo-[acyl-carrier protein] <=> a cis-Δ7-tetradecenoyl-[acp] + a malonyl-[acp]  (intracellular)
   Genes: MetaCyc_GI24_608_MONOMER or MetaCyc_GI24_3978_MONOMER or MetaCyc_GI24_4185_MONOMER or MetaCyc_GI24_5108_MONOMER

129. MNXR37790_i
   a 3-oxo-petroslinoyl-[acp] + CO(2) + holo-[acyl-carrier protein] <=> a Δ4-hexadecenoyl-[acp] + a malonyl-[acp]  (intracellular)

130. MNXR19386_i, EC 2.3.1.180
   CoA + CO(2) + an acetoacetyl-[acp] <=> acetyl-CoA(4-) + a malonyl-[acp]  (intracellular)
   Genes: MetaCyc_GI24_1995_MONOMER or MetaCyc_GI24_2861_MONOMER or MetaCyc_GI24_3945_MONOMER or MetaCyc_GI24_5849_MONOMER

131. MNXR37931_i
   a cis-Δ3-decenoyl-[acp] + a malonyl-[acp] <=> a 3-oxo-cis-Δ5-dodecenoyl-[acp] + CO(2) + holo-[acyl-carrier protein]  (intracellular)
   Genes: MetaCyc_GI24_1995_MONOMER or MetaCyc_GI24_2861_MONOMER or MetaCyc_GI24_3945_MONOMER or MetaCyc_GI24_5849_MONOMER

132. MNXR24130_i, EC 1.1.1.100
   H(+) + a 3-oxo-cis-Δ5-dodecenoyl-[acp] + NADPH <=> a 3R-hydroxy cis Δ5-dodecenoyl-[acp] + NADP(+)  (intracellular)
   Genes: MetaCyc_GI24_2595_MONOMER

133. MNXR24131_i, EC 4.2.1.59
   a trans-Δ3-cis-Δ5-dodecenoyl-[acp] + H2O <=> a 3R-hydroxy cis Δ5-dodecenoyl-[acp]  (intracellular)

134. MNXR32099_i, EC 1.3.1.54
   H(+) + NADPH + precorrin-6A <=> NADP(+) + precorrin-6B  (intracellular)

135. MNXR20971_i, EC 1.3.1.10
   H(+) + a trans-Δ3-cis-Δ9-hexadecenoyl-[acp] + NADPH <=> NADP(+) + a palmitoleoyl-[acp]  (intracellular)

136. MNXR23894_i
   H(+) + a cis-vaccen-2-enoyl-[acp] + NADPH <=> a cis-vaccenoyl-[acp] + NADP(+)  (intracellular)

137. MNXR37890_i, EC 3.1.2.14
   H(+) + cis-vaccenate + holo-[acyl-carrier protein] <=> a cis-vaccenoyl-[acp] + H2O  (intracellular)

138. MNXR1262_i
   H(+) + cobalt-precorrin-6A + NADPH <=> cobalt-precorrin-6B + NADP(+)  (intracellular)

139. MNXR17541_i, EC 2.1.1.-
   H(+) + S-adenosyl-L-homocysteine + cobalt-precorrin-7 <=> S-adenosyl-L-methionine + cobalt-precorrin-6B  (intracellular)

140. MNXR4115_i, EC 2.1.1.130
   H(+) + precorrin-3A(7-) + S-adenosyl-L-homocysteine <=> S-adenosyl-L-methionine + precorrin-2(7-)  (intracellular)

141. MNXR63613_i, EC 4.99.1.3
   4 H(+) + cobalt-precorrin-2 <=> precorrin-2(7-) + Co(2+)  (intracellular)

142. MNXR61936_i, EC 1.3.1.76
   2 H(+) + NADH(2-) + sirohydrochlorin <=> H(+) + precorrin-2(7-) + NAD(+)  (intracellular)
   Genes: MetaCyc_GI24_4822_MONOMER

143. MNXR6043_i, EC 2.1.1.107
   S-adenosyl-L-homocysteine + precorrin-2(7-) <=> S-adenosyl-L-methionine + precorrin-1(8-)  (intracellular)
   Genes: MetaCyc_GI24_5041_MONOMER or MetaCyc_GI24_5112_MONOMER

144. S-adenosyl-L-methionine:uroporphyrinogen-III C-methyltransferase, EC 2.1.1.107
   H(+) + S-adenosyl-L-homocysteine + precorrin-1(8-) <=> S-adenosyl-L-methionine + uroporphyrinogen III(8-)  (intracellular)
   Genes: MetaCyc_GI24_4822_MONOMER

145. MNXR9218_i, EC 2.1.1.195
   2 H(+) + S-adenosyl-L-homocysteine + cobalt-precorrin-6A <=> S-adenosyl-L-methionine + cobalt-precorrin-5B  (intracellular)

146. MNXR9226_i, EC 3.7.1.12
   H2O + cobalt-precorrin-5A <=> H(+) + cobalt-precorrin-5B + acetaldehyde  (intracellular)

147. MNXR19333_i, EC 1.13.12.16
   nitroethane + dioxygen <=> nitrite + acetaldehyde + MNXM9214_i  (intracellular)
   Genes: MetaCyc_GI24_1424_MONOMER

148. MNXR1047_i, EC 1.11.1.6
   2 H2O + acetaldehyde <=> hydrogen peroxide + ethanol  (intracellular)
   Genes: MetaCyc_GI24_623_MONOMER or MetaCyc_GI24_519_MONOMER or MetaCyc_GI24_1686_MONOMER or MetaCyc_GI24_1807_MONOMER or MetaCyc_GI24_5624_MONOMER

149. MNXR23435_i, EC 3.1.3.1
   ethanol + phosphate <=> ethyl phosphate(2-) + H2O  (intracellular)
   Genes: MetaCyc_GI24_4864_MONOMER or MetaCyc_GI24_1389_MONOMER or MetaCyc_GI24_4371_MONOMER

150. MNXR37817_i, EC 2.1.1.133
   S-adenosyl-L-homocysteine + cobalt-precorrin-5A <=> S-adenosyl-L-methionine + cobalt-precorrin-4  (intracellular)

151. MNXR37816_i, EC 2.1.1.131
   H(+) + S-adenosyl-L-methionine + cobalt-precorrin-3 <=> S-adenosyl-L-homocysteine + cobalt-precorrin-4  (intracellular)

152. MNXR37815_i, EC 2.1.1.151
   H(+) + S-adenosyl-L-homocysteine + cobalt-precorrin-3 <=> S-adenosyl-L-methionine + cobalt-precorrin-2  (intracellular)

153. S-adenosyl-L-methionine:tRNA 5-methylaminomethyl-2-thiouridine methyltransferase, EC 2.1.1.61
   H(+) + S-adenosyl-L-homocysteine + tRNA containing 5-methylaminomethyl-2-thiouridylate <=> S-adenosyl-L-methionine + a tRNA containing 5-aminomethyl-2-thiouridine  (intracellular)
   Genes: MetaCyc_GI24_2669_MONOMER

154. S-adenosyl-L-methionine:(E)-prop-1-ene-1,2,3-tricarboxylate 2'-O-methyltransferase, EC 2.1.1.144
   trans-aconitate(3-) + S-adenosyl-L-methionine <=> S-adenosyl-L-homocysteine + (2E)-3-(methoxycarbonyl)pent-2-enedioate(2-)  (intracellular)
   Genes: MetaCyc_GI24_1357_MONOMER

155. R02961, EC 2.1.1.72
   H(+) + DNA-6-Methyl-Amino-Purines + S-adenosyl-L-homocysteine <=> DNA-Adenines + S-adenosyl-L-methionine  (intracellular)
   Genes: MetaCyc_GI24_5274_MONOMER

156. MNXR710_i, EC 2.1.1.163
   H(+) + S-adenosyl-L-homocysteine + menaquinol-8 <=> S-adenosyl-L-methionine + 2-demethylmenaquinol-8  (intracellular)
   Genes: MetaCyc_GI24_4056_MONOMER

157. MNXR55224_i, EC 2.5.1.74
   H(+) + 1,4-dihydroxy-2-naphthoate + all-trans-Octaprenyl diphosphate <=> diphosphate(3-) + CO(2) + 2-demethylmenaquinol-8  (intracellular)
   Genes: MetaCyc_GI24_2688_MONOMER